SRR9222398.asm1 (Gibbons-Lab/2021_microbiome_course_data): Transport, extracellular
Organism: an organism or community that the file does not name
38 reactions and 30 genes.
The model file names no subsystems; reactions are grouped by the subsystem or pathway that their identifiers have in BiGG, VMH, KEGG or MetaCyc, so a group may be only a fragment of its pathway.

1. L arabinitol transport via passive diffusion
   L Arabinitol [extracellular space] <=> L Arabinitol [cytosol]

2. Acetaldehyde reversible transport
   Acetaldehyde [extracellular space] <=> Acetaldehyde [cytosol]
   Genes: none (spontaneous)

3. Transport of N-Acetyl-L-Glutamate, Diffusion
   N-Acetyl-L-glutamate [cytosol] <=> N-Acetyl-L-glutamate [extracellular space]

4. N-acetyl-D-mannosamine transport via PTS
   N-Acetyl-D-mannosamine [extracellular space] + Phosphoenolpyruvate [cytosol] => N-Acetyl-D-mannosamine 6-phosphate [cytosol] + Pyruvate [cytosol]
   Genes: k141_150_6 and k141_76_16

5. N-acetylneuraminate proton symport
   N-Acetylneuraminate [extracellular space] + H+ [extracellular space] => N-Acetylneuraminate [cytosol] + H+ [cytosol]
   Genes: k141_136_60

6. Alanine-Sodium symporter
   L-Alanine [extracellular space] + Sodium [extracellular space] => L-Alanine [cytosol] + Sodium [cytosol]
   Genes: k141_18_58

7. L-asparagine transport in via sodium symport
   L-Asparagine [extracellular space] + Sodium [extracellular space] => L-Asparagine [cytosol] + Sodium [cytosol]
   Genes: k141_18_58

8. Biotin uptake
   Biotin [extracellular space] + H+ [extracellular space] => Biotin [cytosol] + H+ [cytosol]
   Genes: k141_130_1

9. Benzoate transport (diffusion)
   Benzoate [extracellular space] <=> Benzoate [cytosol]
   Genes: none (spontaneous)

10. CAATPS
   ATP [cytosol] + 2 Calcium [cytosol] + H2O [cytosol] => ADP [cytosol] + 2 Calcium [extracellular space] + H+ [extracellular space] + Phosphate [cytosol]
   Genes: k141_101_63

11. CO2 transporter via diffusion
   CO2 [extracellular space] <=> CO2 [cytosol]
   Genes: none (spontaneous)

12. Deoxyribose transport via ABC system
   ATP [cytosol] + Deoxyribose [extracellular space] + H2O [cytosol] => ADP [cytosol] + Deoxyribose [cytosol] + H+ [cytosol] + Phosphate [cytosol]
   Genes: k141_35_12 and k141_62_29

13. Ethanolamine transport via diffusion  extracellular
   Ethanolamine [extracellular space] <=> Ethanolamine [cytosol]

14. Iron  II  transport
   Fe2+ [extracellular space] => Fe2+ [cytosol]
   Genes: k141_130_5 or k141_147_9 or k141_151_11 or k141_151_12 or k141_151_13 or k141_36_54 or k141_88_24 or k141_88_25 or k141_88_26

15. Glycolate transport via diffusion
   Glycolate [extracellular space] <=> Glycolate [cytosol]

16. Glycine transport via sodium symport
   Glycine [extracellular space] + Sodium [extracellular space] => Glycine [cytosol] + Sodium [cytosol]
   Genes: k141_18_58

17. Guanine transport
   Guanine [extracellular space] <=> Guanine [cytosol]
   Genes: k141_150_102

18. Guanine reversible transport via proton symport
   Guanine [extracellular space] + H+ [extracellular space] => Guanine [cytosol] + H+ [cytosol]
   Genes: k141_24_44

19. H2O transport via diffusion
   H2O [extracellular space] <=> H2O [cytosol]
   Genes: none (spontaneous)

20. Hypoxanthine reversible transport via proton symport
   H+ [extracellular space] + Hypoxanthine [extracellular space] => H+ [cytosol] + Hypoxanthine [cytosol]
   Genes: k141_24_44

21. Potassium reversible transport  via proton symport
   H+ [extracellular space] + Potassium [extracellular space] => H+ [cytosol] + Potassium [cytosol]
   Genes: k141_129_9 or k141_151_194

22. Maltotetraose transport via ABC system, EC 3.6.3
   ATP [cytosol] + H2O [cytosol] + Maltotetraose [extracellular space] => ADP [cytosol] + H+ [cytosol] + Maltotetraose [cytosol] + Phosphate [cytosol]
   Genes: k141_130_10 and k141_38_37 and k141_54_16

23. Maltose transport in via proton symport
   H+ [extracellular space] + Maltose [extracellular space] => H+ [cytosol] + Maltose [cytosol]
   Genes: k141_136_60

24. D mannose transport in via proton symport
   H+ [extracellular space] + D-Mannose [extracellular space] => H+ [cytosol] + D-Mannose [cytosol]
   Genes: k141_136_60

25. Sodium proton antiporter  HNA is 11
   H+ [extracellular space] + Sodium [cytosol] => H+ [cytosol] + Sodium [extracellular space]
   Genes: k141_136_2 or k141_150_61

26. Ammonia reversible transport
   Ammonium [extracellular space] <=> Ammonium [cytosol]
   Genes: k141_67_67

27. NMN permease
   NMN [extracellular space] => NMN [cytosol]

28. NO transport (diffusion)
   Nitric oxide [extracellular space] <=> Nitric oxide [cytosol]

29. Octadecenoate  n C181  transport in via uniport
   Octadecenoate (n-C18:1) [extracellular space] <=> Octadecenoate (n-C18:1) [cytosol]

30. Phenylacetaldehyde transport  extracellular
   Phenylacetaldehyde [cytosol] <=> Phenylacetaldehyde [extracellular space]

31. Heme transport
   Protoheme [extracellular space] <=> Protoheme [cytosol]

32. Phosphate reversible transport via symport
   H+ [extracellular space] + Phosphate [extracellular space] => H+ [cytosol] + Phosphate [cytosol]
   Genes: k141_26_164

33. Pyridoxine transport via diffusion
   Pyridoxine [extracellular space] <=> Pyridoxine [cytosol]

34. Spermidine transport in via proton antiport
   H+ [extracellular space] + Spermidine [cytosol] => H+ [cytosol] + Spermidine [extracellular space]

35. Sucrose transport in via proton symport
   H+ [extracellular space] + Sucrose [extracellular space] => H+ [cytosol] + Sucrose [cytosol]
   Genes: k141_136_60

36. Thymine reversible transport via facilated diffusion
   Thymine [extracellular space] <=> Thymine [cytosol]
   Genes: k141_150_102

37. Uracil transport via facilated diffusion
   Uracil [extracellular space] <=> Uracil [cytosol]
   Genes: k141_150_102 or k141_57_18

38. D xylose reversible transport
   D-Xylose [extracellular space] <=> D-Xylose [cytosol]
   Genes: k141_139_2

Genes: k141_150_6, k141_76_16, k141_136_60, k141_18_58, k141_130_1, k141_101_63, k141_35_12, k141_62_29, k141_130_5, k141_147_9, k141_151_11, k141_151_12, k141_151_13, k141_36_54, k141_88_24, k141_88_25, k141_88_26, k141_150_102, k141_24_44, k141_129_9, k141_151_194, k141_130_10, k141_38_37, k141_54_16, k141_136_2, k141_150_61, k141_67_67, k141_26_164, k141_57_18, k141_139_2